# Cardiolipin Biosynthesis CL(14:0/18:2(9Z,11Z)/21:0/23:0) (SMP0299040)

Organism: Mus musculus
Category: Metabolite Pathway / Metabolic

## Summary
Cardiolipin (CL) is an important component of the inner mitochondrial membrane where it constitutes about 20% of the total lipid composition. It is essential for the optimal function of numerous enzymes that are involved in mitochondrial energy metabolism (Wikipedia). Cardiolipin biosynthesis occurs mainly in the mitochondria, but there also exists an alternative synthesis route for CDP-diacylglycerol that takes place in the endoplasmic reticulum. This second route may supplement this pathway. All membrane-localized enzymes are coloured dark green in the image. First, dihydroxyacetone phosphate (or glycerone phosphate) from glycolysis is used by the cytosolic enzyme glycerol-3-phosphate dehydrogenase [NAD(+)] to synthesize sn-glycerol 3-phosphate. Second, the mitochondrial outer membrane enzyme glycerol-3-phosphate acyltransferase esterifies an acyl-group to the sn-1 position of sn-glycerol 3-phosphate to form 1-acyl-sn-glycerol 3-phosphate (lysophosphatidic acid or LPA). Third, the enzyme 1-acyl-sn-glycerol-3-phosphate acyltransferase converts LPA into phosphatidic acid (PA or 1,2-diacyl-sn-glycerol 3-phosphate) by esterifying an acyl-group to the sn-2 position of the glycerol backbone. PA is then transferred to the inner mitochondrial membrane to continue cardiolipin synthesis. Fourth, magnesium-dependent phosphatidate cytidylyltransferase catalyzes the conversion of PA into CDP-diacylglycerol. Fifth, CDP-diacylglycerol--glycerol-3-phosphate 3-phosphatidyltransferase synthesizes phosphatidylglycerophosphate (PGP). Sixth, phosphatidylglycerophosphatase and protein-tyrosine phosphatase dephosphorylates PGP to form phosphatidylglycerol (PG). Last, cardiolipin synthase catalyzes the synthesis of cardiolipin by transferring a phosphatidyl group from a second CDP-diacylglycerol to PG. It requires a divalent metal cation cofactor.

## References
PMID 3027100, PMID 3755721, PMID 3015943, PMID 1721057, PMID 16682971, PMID 16141072